# De Novo Triacylglycerol Biosynthesis TG(18:0/20:0/20:4(5Z,8Z,11Z,14Z)) (SMP0096073, PW097096)

Organism: Drosophila melanogaster
Category: Metabolite Pathway / Metabolic

## Reactions and transport
1. NADH + Dihydroxyacetone phosphate + Hydrogen Ion => NAD + Glycerol 3-phosphate; enzyme: Glycerol-3-phosphate dehydrogenase [NAD(+)], cytoplasmic (Gpdh)
2. Stearoyl-CoA + Glycerol 3-phosphate => Coenzyme A + LPA(18:0/0:0); enzyme: BcDNA.GH07066 (mino)
3. Transport: LPA(18:0/0:0) [Mitochondrial Outer Membrane] => LPA(18:0/0:0) [Endoplasmic Reticulum Membrane]
4. Eicosanoyl-CoA + LPA(18:0/0:0) => Coenzyme A + PA(18:0/20:0); enzyme: 1-acyl-sn-glycerol-3-phosphate acyltransferase (Agpat1)
5. PA(18:0/20:0) + Water => DG(18:0/20:0/0:0) + Phosphate; enzyme: Phosphatidate phosphatase (wun)
6. Arachidonyl-CoA + DG(18:0/20:0/0:0) => Coenzyme A + TG(18:0/20:0/20:4(5Z,8Z,11Z,14Z))[iso6]; enzyme: O-acyltransferase (CG8112)

## Linked pathways
Glycolysis via Dihydroxyacetone phosphate

## Proteins
Putative phosphatidate phosphatase (wun, Q9V576); BcDNA.GH07066 (mino, Q9Y137); O-acyltransferase (CG8112, Q8MYW9); 1-acyl-sn-glycerol-3-phosphate acyltransferase (Agpat1, Q9VYJ4); Glycerol-3-phosphate dehydrogenase [NAD(+)], cytoplasmic (Gpdh, Q9VML0)

## Metabolites
Arachidonyl-CoA; Coenzyme A; DG(18:0/20:0/0:0); Dihydroxyacetone phosphate; Eicosanoyl-CoA; Glycerol 3-phosphate; Hydrogen Ion; LPA(18:0/0:0); NAD; NADH; PA(18:0/20:0); Phosphate; Stearoyl-CoA; TG(18:0/20:0/20:4(5Z,8Z,11Z,14Z))[iso6]; Water

## Description
A triglyceride (TG, triacylglycerol, TAG, or triacylglyceride) is an ester derived from glycerol and three fatty acids. Triglycerides are the main constituents of body fat in humans and other animals, as well as vegetable fat (Wikipedia). De novo biosynthesis of triglycerides is also known as the phosphatidic acid pathway. All membrane-localized enzymes are coloured dark green in the image. First, dihydroxyacetone phosphate (or glycerone phosphate) from glycolysis is used by the cytoplasmic enzyme glycerol-3-phosphate dehydrogenase [NAD(+)] to synthesize sn-glycerol 3-phosphate. Second, the mitochondrial outer membrane enzyme glycerol-3-phosphate acyltransferase esterifies an acyl-group to the sn-1 position of sn-glycerol 3-phosphate to form 1-acyl-sn-glycerol 3-phosphate (lysophosphatidic acid or LPA). The next three steps are localized to the endoplasmic reticulum membrane. The enzyme 1-acyl-sn-glycerol-3-phosphate acyltransferase converts LPA into phosphatidic acid (1,2-diacyl-sn-glycerol 3-phosphate) by esterifying an acyl-group to the sn-2 position of the glycerol backbone. Next, phosphatidate phosphatase catalyzes the conversion of phosphatidic acid into diacylglycerol. Last, the enzyme diacylglycerol O-acyltransferase synthesizes triacylglycerol from diacylglycerol and a fatty acyl-CoA.

## References
PMID 8944226, PMID 21676256, PMID 21985965, PMID 10731132, PMID 12537568, PMID 12537572, PMID 8985246